AGORA2 Erysipelotrichaceae nov ERR1203923: Purine catabolism
Organism: Erysipelotrichaceae nov ERR1203923
10 reactions and 11 genes.

reaction | equation | compartment | EC | gene rule | PMID
5AIZCDC: 5aizc decarboxylase | 5-amino-1-(5-phospho-D-ribosyl)imidazole-4-carboxylate + proton => 5-amino-1-(5-phospho-D-ribosyl)imidazole + Carbon dioxide | cytosol | 4.1.1.21 | (ERR1203923.contigs.RAST.CDS.1316 and unknown gene) or ERR1203923.contigs.RAST.CDS.1316 | -
ADNUC: adenosine hydrolase | Adenosine + Water => Adenine + D-ribose | cytosol | 3.2.2.8 | ERR1203923.contigs.RAST.CDS.3072 | -
PUNP2: Purine-Nucleoside Phosphorylase (Deoxyadenosine) | 2-deoxyadenosine + hydrogenphosphate <=> 2-Deoxy-D-ribose 1-phosphate + Adenine | cytosol | 2.4.2.1 | ERR1203923.contigs.RAST.CDS.611 or ERR1203923.contigs.RAST.CDS.1815 or ERR1203923.contigs.RAST.CDS.3033 or ERR1203923.contigs.RAST.CDS.2032 | -
PUNP4: Purine-Nucleoside Phosphorylase (Deoxyguanosine) | Deoxyguanosine + hydrogenphosphate <=> 2-Deoxy-D-ribose 1-phosphate + Guanine | cytosol | 2.4.2.1, 2.4.2.4 | ERR1203923.contigs.RAST.CDS.1815 or ERR1203923.contigs.RAST.CDS.2032 or ERR1203923.contigs.RAST.CDS.3033 or ERR1203923.contigs.RAST.CDS.611 | -
PUNP6: Purine-Nucleoside Phosphorylase (Deoxyinosine) | Deoxyinosine + hydrogenphosphate <=> 2-Deoxy-D-ribose 1-phosphate + Hypoxanthine | cytosol | 2.4.2.1, 2.4.2.4 | ERR1203923.contigs.RAST.CDS.611 or ERR1203923.contigs.RAST.CDS.1815 or ERR1203923.contigs.RAST.CDS.2032 or ERR1203923.contigs.RAST.CDS.3033 | -
PUNP5: Purine-Nucleoside Phosphorylase (Inosine) | Inosine + hydrogenphosphate <=> Hypoxanthine + alpha-D-Ribose 1-phosphate | cytosol | 2.4.2.1, 2.4.2.15 | ERR1203923.contigs.RAST.CDS.3033 or ERR1203923.contigs.RAST.CDS.2032 or ERR1203923.contigs.RAST.CDS.1815 or ERR1203923.contigs.RAST.CDS.611 | -
PUNP3: Purine-Nucleoside Phosphorylase (Guanosine) | Guanosine + hydrogenphosphate <=> Guanine + alpha-D-Ribose 1-phosphate | cytosol | 2.4.2.1, 2.4.2.15 | ERR1203923.contigs.RAST.CDS.611 or ERR1203923.contigs.RAST.CDS.1815 or ERR1203923.contigs.RAST.CDS.2032 or ERR1203923.contigs.RAST.CDS.3033 | -
NTD11: 5-Nucleotidase (IMP) | Water + IMP => Inosine + hydrogenphosphate | cytosol | 3.1.3.5, 3.1.3.99 | ERR1203923.contigs.RAST.CDS.3668 | -
XPPTr: Xanthine phosphoribosyltransferase, reversible | Diphosphate + Xanthosine 5-phosphate <=> 5-Phospho-alpha-D-ribose 1-diphosphate + Xanthine | cytosol | 2.4.2.22, 2.4.2.8 | ERR1203923.contigs.RAST.CDS.1625 or ERR1203923.contigs.RAST.CDS.4181 | -
r0502: Xanthine:NAD+ Oxidoreductase | Water + Nicotinamide adenine dinucleotide + Xanthine => proton + Nicotinamide adenine dinucleotide - reduced + Urate | cytosol | 1.17.1.4 | ERR1203923.contigs.RAST.CDS.2237 and unknown gene and ERR1203923.contigs.RAST.CDS.2236 | -